One subsystem of Path2Models BMID000000141611, a genome-scale metabolic model of Xanthomonas oryzae pv. oryzae (strain KACC10331 / KXO85): 10 reactions and 8 genes.
The model assigns no subsystems; reactions are grouped by the KEGG pathway of their KEGG reaction, so a group may be only a fragment of its pathway. Arrows are two-way because the pipeline did not curate directions.

1. 4-aminobutanal:NAD+ 1-oxidoreductase, EC 1.2.1.-, 1.2.1.19, 1.2.1.3
   H2O + 4-ammoniobutanal + NAD(+) ⇌ 2 H(+) + NADH(2-) + 4-aminobutanoate  (intracellular)
   Genes: XOO2240 or XOO3729

2. 3-Oxopropanoate:NAD+ oxidoreductase (decarboxylating, CoA-acetylating), EC 1.2.1.-, 1.2.1.18, 1.2.1.27
   CoA + 3-oxopropanoate + NAD(+) ⇌ NADH(2-) + CO(2) + acetyl-CoA(4-)  (intracellular)
   Genes: XOO1842

3. 3-Oxopropanoate:NADP+ oxidoreductase (decarboxylating, CoA-acetylating), EC 1.2.1.-, 1.2.1.18
   CO(2) + acetyl-CoA(4-) + NADPH ⇌ CoA + 3-oxopropanoate + NADP(+)  (intracellular)
   Genes: XOO1842

4. L-Alanine:3-oxopropanoate aminotransferase, EC 2.6.1.18
   3-oxopropanoate + L-alanine zwitterion ⇌ beta-alanine zwitterion + pyruvate  (intracellular)
   Genes: XOO2793

5. (R)-Pantoate:beta-alanine ligase (AMP-forming), EC 6.3.2.1
   H(+) + diphosphate(3-) + AMP + (R)-pantothenate ⇌ beta-alanine zwitterion + ATP + (R)-pantoate  (intracellular)
   Genes: XOO2363

6. L-aspartate 1-carboxy-lyase (beta-alanine-forming), EC 4.1.1.11, 4.1.1.15
   H(+) + L-aspartate(1-) ⇌ CO(2) + beta-alanine zwitterion  (intracellular)
   Genes: XOO2361

7. 3-aminopropanal:NAD+ oxidoreductase, EC 1.2.1.-, 1.2.1.19, 1.2.1.3, 1.2.1.5, 1.2.1.8
   H2O + 3-ammoniopropanal + NAD(+) ⇌ 2 H(+) + NADH(2-) + beta-alanine zwitterion  (intracellular)
   Genes: XOO2240 or XOO3729

8. beta-alanine:2-oxoglutarate aminotransferase, EC 2.6.1.19, 2.6.1.55
   3-oxopropanoate + L-glutamate ⇌ beta-alanine zwitterion + 2-oxoglutarate  (intracellular)
   Genes: XOO2793

9. S-adenosylmethioninamine:spermidine 3-aminopropyltransferase, EC 2.5.1.16, 2.5.1.22
   H(+) + 5'-S-methyl-5'-thioadenosine + spermine(4+) ⇌ spermidine(3+) + S-adenosylmethioninaminium  (intracellular)
   Genes: XOO0219

10. 3-Hydroxypropionyl-CoA hydro-lyase, EC 4.2.1.116, 4.2.1.17
   H2O + acryloyl-CoA(4-) ⇌ 3-hydroxypropanoyl-CoA(4-)  (intracellular)
   Genes: XOO1848

Genes: XOO2240, XOO3729, XOO0219, XOO1848, XOO1842, XOO2793, XOO2363, XOO2361

Subsystem: beta-Alanine metabolism